One subsystem of AGORA2 Obesumbacterium proteus ATCC 12841, a genome-scale metabolic model of Obesumbacterium proteus ATCC 12841, version 2.01: 12 reactions and 23 genes.
Reactions are grouped by the subsystem they have in other AGORA2 strains.

1. 5aizc decarboxylase, EC 4.1.1.21
   5-amino-1-(5-phospho-D-ribosyl)imidazole-4-carboxylate + H+ -> 5-amino-1-(5-phospho-D-ribosyl)imidazole + CO2  (cytoplasm)
   Genes: (M993_RS07440 and M993_RS07445) or M993_RS07445 or M993_RS07440
   MetaNetX MNXR81638

2. Adenosine Deaminase, EC 3.5.4.4
   Adenosine + H2O + H+ -> Inosine + Ammonium  (cytoplasm)
   Genes: M993_RS01935 or M993_RS17635 or M993_RS04665
   Rhea 24411; KEGG R01560; MetaNetX MNXR95432

3. Purine-Nucleoside Phosphorylase (Inosine), EC 2.4.2.1, 2.4.2.15
   Inosine + phosphate <-> Hypoxanthine + alpha-D-Ribose 1-phosphate  (cytoplasm)
   Genes: M993_RS09025 or M993_RS18470 or M993_RS11200 or M993_RS20320
   Rhea 27649; KEGG R01863; MetaNetX MNXR103347

4. Purine-Nucleoside Phosphorylase (Deoxyinosine), EC 2.4.2.1, 2.4.2.4
   Deoxyinosine + phosphate <-> 2-Deoxy-D-ribose 1-phosphate + Hypoxanthine  (cytoplasm)
   Genes: M993_RS18470 or M993_RS11200 or M993_RS09025 or M993_RS20320
   Rhea 27753; KEGG R02748; MetaNetX MNXR103348

5. Purine-Nucleoside Phosphorylase (Deoxyadenosine), EC 2.4.2.1
   2-deoxyadenosine + phosphate <-> 2-Deoxy-D-ribose 1-phosphate + Adenine  (cytoplasm)
   Genes: M993_RS09025 or M993_RS11200 or M993_RS18470 or M993_RS20320
   Rhea 27745; KEGG R02557; MetaNetX MNXR103344

6. Purine-Nucleoside Phosphorylase (Deoxyguanosine), EC 2.4.2.1, 2.4.2.4
   Deoxyguanosine + phosphate <-> 2-Deoxy-D-ribose 1-phosphate + Guanine  (cytoplasm)
   Genes: M993_RS11200 or M993_RS18470 or M993_RS09025 or M993_RS20320
   Rhea 27741; KEGG R01969; MetaNetX MNXR103346

7. Guanine Deaminase, EC 3.5.4.3
   Guanine + H2O + H+ -> Ammonium + Xanthine  (cytoplasm)
   Genes: M993_RS05330 or M993_RS21840
   Rhea 14668; KEGG R01676; MetaNetX MNXR100464

8. xanthine phosphoribosyltransferase, EC 2.4.2.22, 2.4.2.8
   5-Phospho-alpha-D-ribose 1-diphosphate + Xanthine -> Diphosphate + Xanthosine 5-phosphate  (cytoplasm)
   Genes: M993_RS03460 or M993_RS02800
   KEGG R02142; MetaNetX MNXR105243

9. Xanthine:NAD+ Oxidoreductase, EC 1.17.1.4
   H2O + NAD+ + Xanthine -> H+ + NADH + Urate  (cytoplasm)
   Genes: (M993_RS03905 or M993_RS21810) and (M993_RS21815 or M993_RS03895) and M993_RS03900
   MetaNetX MNXR5348

10. Purine-Nucleoside Phosphorylase (Guanosine), EC 2.4.2.1, 2.4.2.15
   Guanosine + phosphate <-> Guanine + alpha-D-Ribose 1-phosphate  (cytoplasm)
   Genes: M993_RS09025 or M993_RS11200 or M993_RS18470 or M993_RS20320
   Rhea 13236; KEGG R02147; MetaNetX MNXR103345

11. adenosine hydrolase, EC 3.2.2.8
   Adenosine + H2O -> Adenine + D-ribose  (cytoplasm)
   Genes: M993_RS19905 or M993_RS01940 or M993_RS18025 or M993_RS19900
   MetaNetX MNXR68287

12. 5-Nucleotidase (IMP), EC 3.1.3.5, 3.1.3.99
   H2O + IMP -> Inosine + phosphate  (cytoplasm)
   Genes: M993_RS20190
   Rhea 27721; KEGG R01126; MetaNetX MNXR102030

Subsystem: Purine catabolism